iAT_PLT_636 (SBRG/bigg_models_data): Transport, Extracellular
Organism: an organism or community that the file does not name
124 reactions and 89 genes.

1. L-valine transport via diffusion (extracellular to cytosol) (VALtec)
   L-Valine extracellular [extracellular] <-> L-Valine cytosol [cytosol]
   Genes: 8501 or 124935

2. L-valine transport in via sodium symport (VALt4)
   L-Valine extracellular [extracellular] + Sodium extracellular [extracellular] <-> Sodium cytosol [cytosol] + L-Valine cytosol [cytosol]
   Genes: 11254

3. Uridine transport in via sodium symport (1:2) (URIt5)
   2 Sodium extracellular [extracellular] + Uridine extracellular [extracellular] <-> 2 Sodium cytosol [cytosol] + Uridine cytosol [cytosol]
   Genes: 64078

4. Uridine transport in via sodium symport (URIt4)
   Uridine extracellular [extracellular] + Sodium extracellular [extracellular] <-> Sodium cytosol [cytosol] + Uridine cytosol [cytosol]
   Genes: 9153 or 9154 or 64078

5. L-tyrosine transport in via sodium symport (TYRt4)
   Sodium extracellular [extracellular] + L-Tyrosine extracellular [extracellular] <-> L-Tyrosine cytosol [cytosol] + Sodium cytosol [cytosol]
   Genes: 11254

6. Thiosulfate transport via sodium symport (TSULt4_3)
   Thiosulfate extracellular [extracellular] + 3 Sodium extracellular [extracellular] <-> 3 Sodium cytosol [cytosol] + Thiosulfate cytosol [cytosol]
   Genes: 6561

7. L-tryptophan transport in via sodium symport (TRPt4)
   L-Tryptophan extracellular [extracellular] + Sodium extracellular [extracellular] <-> Sodium cytosol [cytosol] + L-Tryptophan cytosol [cytosol]
   Genes: 11254

8. Succinate transport via sodium symport (SUCCt4_3)
   3 Sodium extracellular [extracellular] + Succinate extracellular [extracellular] <-> Succinate cytosol [cytosol] + 3 Sodium cytosol [cytosol]
   Genes: 64849

9. Succinate transport via sodium symport (SUCCt4_2)
   2 Sodium extracellular [extracellular] + Succinate extracellular [extracellular] <-> 2 Sodium cytosol [cytosol] + Succinate cytosol [cytosol]
   Genes: 9058

10. SRTNt6_2r
   2 potassium cytosol [cytosol] + 2 Sodium extracellular [extracellular] + Serotonin extracellular [extracellular] <-> Serotonin cytosol [cytosol] + 2 potassium extracellular [extracellular] + 2 Sodium cytosol [cytosol]
   Genes: 6532

11. Na+/K+ exchanging ATPase (NaKt), EC 3.6.3.9
   ATP cytosol [cytosol] + 3 Sodium cytosol [cytosol] + H2O cytosol [cytosol] + 2 potassium extracellular [extracellular] -> Phosphate cytosol [cytosol] + H+ cytosol [cytosol] + 2 potassium cytosol [cytosol] + 3 Sodium extracellular [extracellular] + ADP cytosol [cytosol]
   Genes: (481 and 478) or (477 and 23439) or (476 and 483) or (481 and 480) or (482 and 478) or (482 and 476) or (482 and 477) or (481 and 476) or (23439 and 476) or (23439 and 480) or (481 and 477)

12. PYRt2r
   Pyruvate extracellular [extracellular] + H+ extracellular [extracellular] <-> H+ cytosol [cytosol] + Pyruvate cytosol [cytosol]
   Genes: 9194 or 9123

13. Proton diffusion (Ht)
   H+ extracellular [extracellular] <-> H+ cytosol [cytosol]

14. Ammonia transport via proton antiport (NH4t3r)
   H+ extracellular [extracellular] + Ammonium cytosol [cytosol] <-> H+ cytosol [cytosol] + Ammonium extracellular [extracellular]
   Genes: 6005 or 57127

15. Glycine reversible transport via proton symport (GLYt2r)
   H+ extracellular [extracellular] + Glycine extracellular [extracellular] <-> H+ cytosol [cytosol] + Glycine cytosol [cytosol]
   Genes: 206358

16. Phosphate mitochondrial transport via proton symport (PIt2m_2)
   2 H+ cytosol [cytosol] + Phosphate cytosol [cytosol] <-> 2 H+ mitochondria [mitochondrion] + Phosphate mitochondria [mitochondrion]

17. L-aspartate transport via Na, H symport and K antiport (ASPt6)
   L-Aspartate extracellular [extracellular] + potassium cytosol [cytosol] + H+ extracellular [extracellular] + 3 Sodium extracellular [extracellular] <-> 3 Sodium cytosol [cytosol] + potassium extracellular [extracellular] + L-Aspartate cytosol [cytosol] + H+ cytosol [cytosol]
   Genes: 6505

18. Acetate reversible transport via proton symport (ACt2r)
   Acetate extracellular [extracellular] + H+ extracellular [extracellular] <-> H+ cytosol [cytosol] + Acetate cytosol [cytosol]

19. L lactate reversible transport via proton symport (L_LACt2r)
   L-Lactate extracellular [extracellular] + H+ extracellular [extracellular] <-> H+ cytosol [cytosol] + L-Lactate cytosol [cytosol]
   Genes: 9194 or 9123

20. Sulfate transport via sodium symport (SO4t4_3)
   Sulfate extracellular [extracellular] + 3 Sodium extracellular [extracellular] <-> Sulfate cytosol [cytosol] + 3 Sodium cytosol [cytosol]
   Genes: 6561

21. Sulfate transport via sodium symport (SO4t4_2)
   Sulfate extracellular [extracellular] + 2 Sodium extracellular [extracellular] <-> 2 Sodium cytosol [cytosol] + Sulfate cytosol [cytosol]
   Genes: 26266

22. PROt4_2r
   L-Proline extracellular [extracellular] + 2 Sodium extracellular [extracellular] <-> 2 Sodium cytosol [cytosol] + L-Proline cytosol [cytosol]
   Genes: 6534

23. Phosphate transport in/out via two Na+ symporter (PIt9)
   2 Sodium extracellular [extracellular] + Phosphate extracellular [extracellular] <-> 2 Sodium cytosol [cytosol] + Phosphate cytosol [cytosol]
   Genes: 142680

24. L-phenylalanine transport in via sodium symport (PHEt4)
   L-Phenylalanine extracellular [extracellular] + Sodium extracellular [extracellular] <-> Sodium cytosol [cytosol] + L-Phenylalanine cytosol [cytosol]
   Genes: 6541

25. GLYBt4_2r
   2 Sodium extracellular [extracellular] + Glycine betaine extracellular [extracellular] <-> 2 Sodium cytosol [cytosol] + Glycine betaine cytosol [cytosol]
   Genes: 6539

26. D-fructose transport  via sodium cotransport (FRUt4)
   D-Fructose extracellular [extracellular] + Sodium extracellular [extracellular] <-> Sodium cytosol [cytosol] + D-Fructose cytosol [cytosol]
   Genes: 200010

27. D-fructose transport in via uniport (FRUt1r)
   D-Fructose extracellular [extracellular] <-> D-Fructose cytosol [cytosol]
   Genes: 155184 or 6514 or 66035 or 29988 or 6518

28. Fatty acid electroneutral transport (FATP5t)
   Sodium cytosol [cytosol] + arachidonic acid cytosol [cytosol] <-> Sodium extracellular [extracellular] + arachidonic acid extracellular [extracellular]
   Genes: 10998

29. Fatty acid transport via diffusion (ARACHDt2)
   arachidonic acid extracellular [extracellular] <-> arachidonic acid cytosol [cytosol]

30. Thymidine transport (1:2 Na/Thymd cotransport) (THMDt5)
   2 Sodium extracellular [extracellular] + Thymidine extracellular [extracellular] -> 2 Sodium cytosol [cytosol] + Thymidine cytosol [cytosol]
   Genes: 64078

31. Fatty acid electroneutral transport (FATP3t)
   Sodium cytosol [cytosol] + octadecanoate (n-C18:0) cytosol [cytosol] <-> octadecanoate (n-C18:0) extracellular [extracellular] + Sodium extracellular [extracellular]
   Genes: 376497

32. Thymidine transport in via sodium symport (THMDt4)
   Thymidine extracellular [extracellular] + Sodium extracellular [extracellular] -> Thymidine cytosol [cytosol] + Sodium cytosol [cytosol]
   Genes: 9154 or 64078

33. Fatty acid electroneutral transport (FATP2t)
   octadecenoate (n-C18:1) cytosol [cytosol] + Sodium cytosol [cytosol] <-> octadecenoate (n-C18:1) extracellular [extracellular] + Sodium extracellular [extracellular]
   Genes: 376497

34. Glutamate transport via Na, H symport and K antiport (GLUt6)
   L-Glutamate extracellular [extracellular] + potassium cytosol [cytosol] + H+ extracellular [extracellular] + 3 Sodium extracellular [extracellular] -> H+ cytosol [cytosol] + L-Glutamate cytosol [cytosol] + 3 Sodium cytosol [cytosol] + potassium extracellular [extracellular]
   Genes: 6505

35. L-cystine/L-glutamate exchanger (CYSTGLUex)
   L-Cystine extracellular [extracellular] + L-Glutamate cytosol [cytosol] -> L-Glutamate extracellular [extracellular] + L-Cystine cytosol [cytosol]
   Genes: 6520 and 23657

36. Fatty acid electroneutral transport (FATP1t)
   Sodium cytosol [cytosol] + Hexadecanoate (n-C16:0) cytosol [cytosol] <-> Hexadecanoate (n-C16:0) extracellular [extracellular] + Sodium extracellular [extracellular]
   Genes: 11000 or 376497 or 10999

37. L-carnitine inward transport by Na+ symport (CRNtuNa)
   Sodium extracellular [extracellular] + L-Carnitine extracellular [extracellular] <-> L-Carnitine cytosol [cytosol] + Sodium cytosol [cytosol]
   Genes: 6584

38. CRNtuIR
   L-Carnitine extracellular [extracellular] <-> L-Carnitine cytosol [cytosol]
   Genes: 6583

39. L carnitine reversible transport (CRNt)
   L-Carnitine extracellular [extracellular] <-> L-Carnitine cytosol [cytosol]
   Genes: 6584

40. CREATt4_2r
   Creatine extracellular [extracellular] + 2 Sodium extracellular [extracellular] <-> 2 Sodium cytosol [cytosol] + Creatine cytosol [cytosol]
   Genes: 6537 or 6535

41. Citrate transport via sodium symport (CITt4_4)
   4 Sodium extracellular [extracellular] + Citrate extracellular [extracellular] <-> 4 Sodium cytosol [cytosol] + Citrate cytosol [cytosol]
   Genes: 284111

42. Citrate transport via sodium symport (CITt4_2)
   2 Sodium extracellular [extracellular] + Citrate extracellular [extracellular] <-> Citrate cytosol [cytosol] + 2 Sodium cytosol [cytosol]
   Genes: 9058

43. Choline, sodium cotransport (CHOLt4)
   Sodium extracellular [extracellular] + Choline extracellular [extracellular] <-> Sodium cytosol [cytosol] + Choline cytosol [cytosol]
   Genes: 60482

44. Choline uniport (CHOLtu)
   Choline extracellular [extracellular] <-> Choline cytosol [cytosol]
   Genes: 6584 or 6582

45. L-ascorbate transport via proton symport (ASCBt4)
   L-Ascorbate extracellular [extracellular] + Sodium extracellular [extracellular] <-> L-Ascorbate cytosol [cytosol] + Sodium cytosol [cytosol]
   Genes: 9962

46. L-ascorbate transport via facilitated diffusion (ASCBt)
   L-Ascorbate extracellular [extracellular] <-> L-Ascorbate cytosol [cytosol]

47. L-methionine transport in via sodium symport (METt4)
   L-Methionine extracellular [extracellular] + Sodium extracellular [extracellular] <-> Sodium cytosol [cytosol] + L-Methionine cytosol [cytosol]
   Genes: 6584 or 81539 or 11254 or 54407

48. L-methionine transport via diffusion (extracellular to cytosol) (METtec)
   L-Methionine extracellular [extracellular] <-> L-Methionine cytosol [cytosol]
   Genes: 8501 or 124935

49. Methionine/Leucine exchange (Met in) (METLEUex)
   L-Leucine cytosol [cytosol] + L-Methionine extracellular [extracellular] <-> L-Methionine cytosol [cytosol] + L-Leucine extracellular [extracellular]
   Genes: 6520 and 8140

50. L-leucine transport in via sodium symport (LEUt4)
   Sodium extracellular [extracellular] + L-Leucine extracellular [extracellular] <-> L-Leucine cytosol [cytosol] + Sodium cytosol [cytosol]
   Genes: 6520 or 6541

51. Inositol transport via sodium symport (INSTt4_2)
   2 Sodium extracellular [extracellular] + myo-Inositol extracellular [extracellular] <-> 2 Sodium cytosol [cytosol] + myo-Inositol cytosol [cytosol]
   Genes: 115584

52. Inositol transport via sodium symport (INSTt4)
   myo-Inositol extracellular [extracellular] + Sodium extracellular [extracellular] <-> Sodium cytosol [cytosol] + myo-Inositol cytosol [cytosol]
   Genes: 6526

53. L-isoleucine transport in via sodium symport (ILEt4)
   L-Isoleucine extracellular [extracellular] + Sodium extracellular [extracellular] <-> Sodium cytosol [cytosol] + L-Isoleucine cytosol [cytosol]
   Genes: 11254

54. L-isoleucine transport via diffusion (extracellular to cytosol) (ILEtec)
   L-Isoleucine extracellular [extracellular] <-> L-Isoleucine cytosol [cytosol]
   Genes: 8501 or 124935

55. Bicarbonate transport (Na/HCO3 cotransport) (HCO3_NAt)
   Bicarbonate extracellular [extracellular] + Sodium extracellular [extracellular] <-> Bicarbonate cytosol [cytosol] + Sodium cytosol [cytosol]
   Genes: 9497

56. Sulfate transport via bicarbonate countertransport (SO4HCOtex)
   2 Bicarbonate cytosol [cytosol] + Sulfate extracellular [extracellular] <-> Sulfate cytosol [cytosol] + 2 Bicarbonate extracellular [extracellular]
   Genes: 284129 or 115111 or 115019 or 1836 or 10861 or 116369 or 1811

57. Prostaglandin transport via bicarbonate countertransport (PROSTGD2t)
   Bicarbonate cytosol [cytosol] + Prostaglandin D2 extracellular [extracellular] <-> Prostaglandin D2 cytosol [cytosol] + Bicarbonate extracellular [extracellular]
   Genes: 6578

58. Bilirubin transport via bicarbonate countertransport (BILIRUBt2)
   Bicarbonate cytosol [cytosol] + Bilirubin extracellular [extracellular] <-> Bilirubin cytosol [cytosol] + Bicarbonate extracellular [extracellular]
   Genes: 10599

59. Bicarbonate transport (Cl-/HCO3- exchange) (HCO3_CLt)
   Chloride cytosol [cytosol] + Bicarbonate extracellular [extracellular] <-> Chloride extracellular [extracellular] + Bicarbonate cytosol [cytosol]
   Genes: 6521 or 6522

60. Sulfate transport via chloride countertransport (2:1) (SO4CLtex2)
   2 Sulfate extracellular [extracellular] + Chloride cytosol [cytosol] <-> Chloride extracellular [extracellular] + 2 Sulfate cytosol [cytosol]
   Genes: 65010

61. Chloride transport via hydroxide countertransport (2:1) (CLOHtex2)
   hydroxide ion cytosol [cytosol] + 2 Chloride extracellular [extracellular] <-> 2 Chloride cytosol [cytosol] + hydroxide ion extracellular [extracellular]
   Genes: 65010

62. 5-methyltetrahydrofolate transport via anion exchange (5MTHFt2)
   5-Methyltetrahydrofolate extracellular [extracellular] + hydroxide ion cytosol [cytosol] <-> 5-Methyltetrahydrofolate cytosol [cytosol] + hydroxide ion extracellular [extracellular]
   Genes: 6573

63. 5-Methyltetrahydrofolate transport via receptor binding and protolysis (5MTHFt)
   5-Methyltetrahydrofolate extracellular [extracellular] <-> 5-Methyltetrahydrofolate cytosol [cytosol]
   Genes: 2348

64. L-serine/L-asparagine Na-dependent exchange (Asn-L in) (ASNSERNaEx)
   L-Serine cytosol [cytosol] + Sodium extracellular [extracellular] + L-Asparagine extracellular [extracellular] -> Sodium cytosol [cytosol] + L-Serine extracellular [extracellular] + L-Asparagine cytosol [cytosol]
   Genes: 6510

65. L-Serine/Glutamine reversible exchange (SERGLNexR)
   L-Serine extracellular [extracellular] + L-Glutamine cytosol [cytosol] <-> L-Serine cytosol [cytosol] + L-Glutamine extracellular [extracellular]
   Genes: 6520 and 56301

66. L-glutamine transport via diffusion (GLNt)
   L-Glutamine extracellular [extracellular] <-> L-Glutamine cytosol [cytosol]

67. L-alanine/glutamine reversible exchange (ALAGLNexR)
   L-Glutamine cytosol [cytosol] + L-Alanine extracellular [extracellular] <-> L-Glutamine extracellular [extracellular] + L-Alanine cytosol [cytosol]
   Genes: 6520 and 56301

68. L-alanine/L-asparagine Na-dependent exchange (Asn-L in) (ASNALANaEx)
   Sodium extracellular [extracellular] + L-Asparagine extracellular [extracellular] + L-Alanine cytosol [cytosol] -> L-Asparagine cytosol [cytosol] + L-Alanine extracellular [extracellular] + Sodium cytosol [cytosol]
   Genes: 6510

69. L-lysine transport in via sodium symport (LYSt4)
   L-Lysine extracellular [extracellular] + Sodium extracellular [extracellular] -> L-Lysine cytosol [cytosol] + Sodium cytosol [cytosol]
   Genes: 6584 or 11254

70. L-histidine transport in via sodium symport (HISt4)
   L-Histidine extracellular [extracellular] + Sodium extracellular [extracellular] -> Sodium cytosol [cytosol] + L-Histidine cytosol [cytosol]
   Genes: 11254 or 54407

71. OCDCEAtr
   octadecenoate (n-C18:1) extracellular [extracellular] <-> octadecenoate (n-C18:1) cytosol [cytosol]

72. OCDCAtr
   octadecanoate (n-C18:0) extracellular [extracellular] <-> octadecanoate (n-C18:0) cytosol [cytosol]

73. L-phenylalanine transport via diffusion (extracellular to cytosol) (PHEtec)
   L-Phenylalanine extracellular [extracellular] <-> L-Phenylalanine cytosol [cytosol]
   Genes: 124935 or 117247

74. L-tryptophan transport (TRPt)
   L-Tryptophan extracellular [extracellular] <-> L-Tryptophan cytosol [cytosol]
   Genes: 117247

75. L-tyrosine transport (TYRt)
   L-Tyrosine extracellular [extracellular] <-> L-Tyrosine cytosol [cytosol]
   Genes: 117247

76. Uridine facilated transport in cytosol (URIt)
   Uridine extracellular [extracellular] <-> Uridine cytosol [cytosol]
   Genes: 2030

77. Urea, water cotransport (UREAt5)
   Urea extracellular [extracellular] + H2O extracellular [extracellular] <-> H2O cytosol [cytosol] + Urea cytosol [cytosol]
   Genes: 6523

78. Urea transport via facilitate diffusion (UREAt)
   Urea extracellular [extracellular] <-> Urea cytosol [cytosol]
   Genes: 6528 or 8170 or 6563 or 6523

79. Uracil transport via facilated diffusion (URAt)
   Uracil extracellular [extracellular] <-> Uracil cytosol [cytosol]
   Genes: 3177

80. Urate export from cytosol (URATEt)
   Urate cytosol [cytosol] <-> Urate extracellular [extracellular]

81. Tyramine O-sulfate transport (diffusion) (TYMSFt)
   Tyramine O-sulfate cytosol [cytosol] -> Tyramine O-sulfate extracellular [extracellular]

82. Thromboxane A2 transport (TXA2te)
   Thromboxane A2 extracellular [extracellular] <-> Thromboxane A2 cytosol [cytosol]

83. Thymine reversible transport via facilated diffusion (THYMt)
   Thymine extracellular [extracellular] <-> Thymine cytosol [cytosol]
   Genes: 3177

84. Thymd transport (THYMDt1)
   Thymidine extracellular [extracellular] -> Thymidine cytosol [cytosol]
   Genes: 2030

85. Thiocyanate transport via diffusion (cytosol to extracellular) (TCYNTt)
   Thiocyanate cytosol [cytosol] -> Thiocyanate extracellular [extracellular]

86. Sphingosine-1-phosphate transport (SPHS1Pte)
   Sphingosine 1-phosphate cytosol [cytosol] <-> Sphingosine 1-phosphate extracellular [extracellular]

87. Sphingosylphosphorylcholine transport (diffusion) (SPC_HSt)
   sphingosylphosphorylcholine (homo sapiens) cytosol [cytosol] <-> sphingosylphosphorylcholine (homo sapiens) extracellular [extracellular]

88. H2O transport via diffusion (H2Ot)
   H2O extracellular [extracellular] <-> H2O cytosol [cytosol]
   Genes: 6523

89. AMPt
   AMP extracellular [extracellular] <-> AMP cytosol [cytosol]

90. 1-Alkyl 2-Acteylglycerol 3-Phosphocholine Transport, Vescicular (PAFt)
   1-alkyl 2-acteylglycerol 3-phosphocholine (homo sapiens) extracellular [extracellular] -> 1-alkyl 2-acteylglycerol 3-phosphocholine (homo sapiens) cytosol [cytosol]

91. Heme transport (PHEMEt)
   Protoheme extracellular [extracellular] <-> Protoheme cytosol [cytosol]
   Genes: 113235

92. PHEACGLN extracellular transport via diffusion (PHEACGLNt)
   alpha-N-Phenylacetyl-L-glutamine cytosol [cytosol] <-> alpha-N-Phenylacetyl-L-glutamine extracellular [extracellular]

93. ORNtiDF
   Ornithine extracellular [extracellular] -> Ornithine cytosol [cytosol]
   Genes: 6541

94. O2 transport  diffusion (O2t)
   O2 extracellular [extracellular] <-> O2 cytosol [cytosol]

95. Superoxide anion transport via diffusion (extracellular) (O2St)
   Superoxide anion cytosol [cytosol] <-> Superoxide anion extracellular [extracellular]

96. Norepinephrine sulfate transport (diffusion) (NRPPHRSFt)
   Sulfate derivative of norepinephrine cytosol [cytosol] -> Sulfate derivative of norepinephrine extracellular [extracellular]

97. NO transport (diffusion) (NOt)
   Nitric oxide extracellular [extracellular] <-> Nitric oxide cytosol [cytosol]

98. Guanosine facilated transport in cytosol (GSNt)
   Guanosine extracellular [extracellular] <-> Guanosine cytosol [cytosol]
   Genes: 2030

99. GLCt1r
   D-Glucose extracellular [extracellular] <-> D-Glucose cytosol [cytosol]
   Genes: 144195 or 56606 or 11182 or 6515

100. Galactose transport (uniport) (GALt1r)
   D-Galactose extracellular [extracellular] <-> D-Galactose cytosol [cytosol]
   Genes: 6515

101. Iron  II  transport (FE2t)
   Fe2+ extracellular [extracellular] -> Fe2+ cytosol [cytosol]

102. Dopamine secretion via secretory vesicle (ATP driven) (DOPAVESSEC)
   2 ATP cytosol [cytosol] + 2 H2O cytosol [cytosol] + 3 Dopamine cytosol [cytosol] -> 2 H+ cytosol [cytosol] + 2 Phosphate cytosol [cytosol] + 2 ADP cytosol [cytosol] + 3 Dopamine extracellular [extracellular]
   Genes: 6571

103. Dopamine 3-0-sulfate transport (diffusion) (DOPASFt)
   Dopamine 3-O-sulfate cytosol [cytosol] -> Dopamine 3-O-sulfate extracellular [extracellular]

104. Dehydroascorbate transport (uniport) (DHAAt1r)
   Dehydroascorbate extracellular [extracellular] <-> Dehydroascorbate cytosol [cytosol]
   Genes: 6515

105. Cytidine facilated transport in cytosol (CYTDt)
   Cytidine extracellular [extracellular] <-> Cytidine cytosol [cytosol]
   Genes: 2030

106. Cyanide transport via diffusion (extracellular to cytosol) (CYANt)
   Hydrogen cyanide extracellular [extracellular] <-> Hydrogen cyanide cytosol [cytosol]

107. CO transporter via diffusion (COt)
   Carbon monoxide cytosol [cytosol] <-> Carbon monoxide extracellular [extracellular]

108. CO2 transporter via diffusion (CO2t)
   CO2 extracellular [extracellular] <-> CO2 cytosol [cytosol]

109. CGMP transport (ATP-dependent) (CGMPt)
   ATP cytosol [cytosol] + 3',5'-Cyclic GMP cytosol [cytosol] + H2O cytosol [cytosol] -> H+ cytosol [cytosol] + Phosphate cytosol [cytosol] + ADP cytosol [cytosol] + 3',5'-Cyclic GMP extracellular [extracellular]
   Genes: 10257 or 10057

110. CAATPS
   ATP cytosol [cytosol] + 2 Calcium cytosol [cytosol] + H2O cytosol [cytosol] -> Phosphate cytosol [cytosol] + 2 Calcium extracellular [extracellular] + ADP cytosol [cytosol] + H+ extracellular [extracellular]
   Genes: 490 or 493

111. ARGtiDF
   L-Arginine extracellular [extracellular] <-> L-Arginine cytosol [cytosol]
   Genes: 6541

112. Adrenaline secretion via secretory vesicle (ATP driven) (ADRNLPVESSEC)
   2 ATP cytosol [cytosol] + 3 Adrenaline cytosol [cytosol] + 2 H2O cytosol [cytosol] -> 2 H+ cytosol [cytosol] + 2 Phosphate cytosol [cytosol] + 2 ADP cytosol [cytosol] + 3 Adrenaline extracellular [extracellular]
   Genes: 6571

113. Adenosine facilated transport in cytosol (ADNt)
   Adenosine extracellular [extracellular] <-> Adenosine cytosol [cytosol]
   Genes: 2030

114. Adenine transport via diffusion (ADEt)
   Adenine extracellular [extracellular] <-> Adenine cytosol [cytosol]
   Genes: 3177

115. Xenobiotic transport (4NPHte)
   4-Nitrophenol extracellular [extracellular] <-> 4-Nitrophenol cytosol [cytosol]

116. Xenobiotic transport (4NPHSFte)
   4-Nitrophenyl sulfate extracellular [extracellular] <-> 4-Nitrophenyl sulfate cytosol [cytosol]

117. LYStiDF
   L-Lysine extracellular [extracellular] -> L-Lysine cytosol [cytosol]
   Genes: 6541

118. Linoleic acid (n-C18:2) transport in via diffusion (LNLCt)
   linoleic acid (all cis C18:2) n-6 extracellular [extracellular] <-> linoleic acid (all cis C18:2) n-6 cytosol [cytosol]

119. Leukotriene F4 transport (LEUKTRF4t)
   leukotriene F4 extracellular [extracellular] <-> leukotriene F4 cytosol [cytosol]

120. Hypoxanthine transport (HYXNt)
   Hypoxanthine extracellular [extracellular] <-> Hypoxanthine cytosol [cytosol]
   Genes: 3177

121. Hydroxyphenylacetate transport via diffusion (HPACtr)
   4-Hydroxyphenylacetate cytosol [cytosol] <-> 4-Hydroxyphenylacetate extracellular [extracellular]

122. L-histidine transport via diffusion (extracellular to cytosol) (HIStiDF)
   L-Histidine extracellular [extracellular] -> L-Histidine cytosol [cytosol]
   Genes: 55089

123. Histamine secretion via secretory vesicle (ATP driven) (HISTAVESSEC)
   2 ATP cytosol [cytosol] + 3 Histamine cytosol [cytosol] + 2 H2O cytosol [cytosol] -> 2 Phosphate cytosol [cytosol] + 2 H+ cytosol [cytosol] + 3 Histamine extracellular [extracellular] + 2 ADP cytosol [cytosol]
   Genes: 6571

124. Hydrogen peroxide transport via diffusion (H2O2t)
   Hydrogen peroxide extracellular [extracellular] <-> Hydrogen peroxide cytosol [cytosol]

Genes: 8501, 124935, 11254, 64078, 9153, 9154, 2030, 6523, 6528, 8170, 6563, 3177, 117247, 6561, 64849, 9058, 6532, 26266, 284129, 115111, 115019, 1836, 10861, 116369, 1811, 65010, 6520, 56301, 9194, 9123, 6534, 6578, 6005, 57127, 142680, 206358, 6541, 113235, 481, 478, 477, 23439, 476, 483, 480, 482, 6539, 6505, 144195, 56606, 11182, 6515, 200010, 155184, 6514, 66035, 29988, 6518, 10998, 376497, 11000, 10999, 6571, 23657, 6584, 6583, 6537, 6535, 284111, 6582, 60482, 10257, 10057, 490, 493, 10599, 6510, 9962, 6573, 2348, 81539, 54407, 8140, 115584, 6526, 55089, 9497, 6521, 6522